Tetrahydrobiopterin metabolism in Moraxella catarrhalis 12P80B1
Subsystem of AGORA2 Moraxella catarrhalis 12P80B1, a genome-scale metabolic model of Moraxella catarrhalis 12P80B1, version 2.01. It holds 4 reactions and 3 genes.
Reactions are grouped by the subsystem they have in other AGORA2 strains.

1. GTP Cyclohydrolase I (GTPCI), EC 3.5.4.16
   GTP + H2O => 7,8-dihydroneopterin 3-triphosphate(4-) + Formate + H+  (cytoplasm)
   Genes: 857577.3.1045_1.peg

2. Tetrahydrobiopterin-4A-Carbinolamine Dehydratase (THBPT4ACAMDASE)
   4a-hydroxytetrahydrobiopterin => 6,7-dihydrobiopterin + H2O  (cytoplasm)
   Genes: E9O_03234

3. 6, 7-Dihydropteridine Reductase (DHPR), EC 1.5.1.34
   6,7-dihydrobiopterin + H+ + NADH => NAD+ + 5,6,7,8-tetrahydrobiopterin  (cytoplasm)
   Genes: E9O_06641

4. NADPH:6, 7-Dihydropteridine Oxidoreductase Ec:1.5.1.34 (r0398)
   6,7-dihydrobiopterin + H+ + NADPH => NADP+ + 5,6,7,8-tetrahydrobiopterin  (cytoplasm)
   Genes: E9O_06641